target_model_Cluster07_nrps (kaist-sbml/gem): Tyrosine, Tryptophan, and Phenylalanine Metabolism
Organism: an organism or community that the file does not name
28 reactions and 33 genes.

1. 3-deoxy-D-arabino-heptulosonate 7-phosphate synthetase, EC 2.5.1.54
   D-Erythrose 4-phosphate + Phosphoenolpyruvate + H2O → 2-Dehydro-3-deoxy-D-arabino-heptonate 7-phosphate + Phosphate  (cytoplasm)
   Genes: XNR_RS23590 or XNR_RS02930

2. 3-dehydroquinate synthase, EC 4.2.3.4
   2-Dehydro-3-deoxy-D-arabino-heptonate 7-phosphate → Phosphate + 3-Dehydroquinate  (cytoplasm)
   Genes: XNR_RS26555

3. 3-dehydroquinate dehydratase, irreversible, EC 4.2.1.10
   3-Dehydroquinate → 3-Dehydroshikimate + H2O  (cytoplasm)
   Genes: XNR_RS24315

4. shikimate dehydrogenase, EC 1.1.1.25, 1.1.1.282
   3-Dehydroshikimate + H+ + NADPH ⇌ Shikimate + NADP+  (cytoplasm)
   Genes: XNR_RS26540

5. shikimate kinase, EC 2.7.1.71
   ATP + Shikimate → H+ + Shikimate 5-phosphate + ADP  (cytoplasm)
   Genes: XNR_RS26550

6. 3-phosphoshikimate 1-carboxyvinyltransferase, EC 2.5.1.19
   Phosphoenolpyruvate + Shikimate 5-phosphate ⇌ 5-O-(1-Carboxyvinyl)-3-phosphoshikimate + Phosphate  (cytoplasm)
   Genes: XNR_RS07885

7. chorismate synthase, EC 4.2.3.5
   5-O-(1-Carboxyvinyl)-3-phosphoshikimate → Phosphate + chorismate  (cytoplasm)
   Genes: XNR_RS26545

8. anthranilate synthase, EC 4.1.3.27
   chorismate + L-Glutamine → L-Glutamate + Anthranilate + H+ + Pyruvate  (cytoplasm)
   Genes: (XNR_RS15045 and XNR_RS29055 and XNR_RS23950 and XNR_RS29055 and XNR_RS26315) or XNR_RS23950 or XNR_RS29055 or XNR_RS26315

9. anthranilate phosphoribosyltransferase, EC 2.4.2.18
   5-Phospho-alpha-D-ribose 1-diphosphate + Anthranilate → N-(5-Phospho-D-ribosyl)anthranilate + Diphosphate  (cytoplasm)
   Genes: XNR_RS23440

10. phosphoribosylanthranilate isomerase (irreversible), EC 5.3.1.24
   N-(5-Phospho-D-ribosyl)anthranilate → 1-(2-Carboxyphenylamino)-1-deoxy-D-ribulose 5-phosphate  (cytoplasm)
   Genes: XNR_RS23915

11. indole-3-glycerol-phosphate synthase, EC 4.1.1.48
   1-(2-Carboxyphenylamino)-1-deoxy-D-ribulose 5-phosphate + H+ → H2O + CO2 + C'-(3-Indolyl)-glycerol 3-phosphate  (cytoplasm)
   Genes: XNR_RS23970

12. tryptophan synthase (indoleglycerol phosphate), EC 4.2.1.20
   C'-(3-Indolyl)-glycerol 3-phosphate + L-Serine → L-Tryptophan + H2O + Glyceraldehyde 3-phosphate  (cytoplasm)
   Genes: XNR_RS02340 and XNR_RS23980 and XNR_RS23975

13. L-Tryptophan:oxygen 2,3-oxidoreductase (decyclizing), EC 1.13.11.11, 1.13.11.52
   L-Tryptophan + O2 → L-Formylkynurenine  (cytoplasm)
   Genes: XNR_RS15885

14. N-Formyl-L-kynurenine amidohydrolase, EC 3.5.1.9
   H2O + L-Formylkynurenine → Formate + L-Kynurenine + H+  (cytoplasm)
   Genes: XNR_RS29145 or XNR_RS15895

15. kynureninase, EC 3.7.1.3
   H2O + L-Kynurenine → L-Alanine + Anthranilate + H+  (cytoplasm)
   Genes: XNR_RS15890

16. L-Formylkynurenine hydrolase, EC 3.7.1.3
   L-Formylkynurenine + H2O → L-Alanine + H+ + N-Formylanthranilate  (cytoplasm)
   Genes: XNR_RS15890

17. N-Formylanthranilate amidohydrolase
   H2O + N-Formylanthranilate → Formate + Anthranilate + H+  (cytoplasm)
   Genes: XNR_RS29145 or XNR_RS15895

18. tryptophan synthase (indoleglycerol phosphate), EC 4.1.2.8, 4.2.1.20
   C'-(3-Indolyl)-glycerol 3-phosphate → Glyceraldehyde 3-phosphate + Indole  (cytoplasm)
   Genes: XNR_RS02340 and XNR_RS23980 and XNR_RS23975

19. tryptophan synthase (indole), EC 4.2.1.122, 4.2.1.20
   Indole + L-Serine → H2O + L-Tryptophan  (cytoplasm)
   Genes: XNR_RS02340 and XNR_RS23980 and XNR_RS23975

20. phenylalanine transaminase, EC 2.6.1.1, 2.6.1.5, 2.6.1.57
   L-Phenylalanine + 2-Oxoglutarate ⇌ Phenylpyruvate + L-Glutamate  (cytoplasm)
   Genes: XNR_RS24600 or XNR_RS23895 or XNR_RS14570 or XNR_RS15825 or XNR_RS18340

21. tyrosine transaminase, EC 2.6.1.1, 2.6.1.5, 2.6.1.57
   2-Oxoglutarate + L-Tyrosine ⇌ L-Glutamate + 3-(4-Hydroxyphenyl)pyruvate  (cytoplasm)
   Genes: XNR_RS24600 or XNR_RS23895 or XNR_RS14570 or XNR_RS15825 or XNR_RS18340

22. 4-Hydroxyphenylpyruvate:oxygen oxidoreductase, EC 1.13.11.27
   O2 + 3-(4-Hydroxyphenyl)pyruvate → CO2 + Homogentisate  (cytoplasm)
   Genes: XNR_RS08935

23. Homogentisate:oxygen 1,2-oxidoreductase (decyclizing), EC 1.13.11.5
   Homogentisate + O2 → H+ + 4-Maleylacetoacetate  (cytoplasm)
   Genes: XNR_RS25335

24. chorismate mutase, EC 5.4.99.5
   chorismate → Prephenate  (cytoplasm)
   Genes: XNR_RS24065

25. prephenate dehydrogenase, EC 1.3.1.12
   Prephenate + NAD+ → 3-(4-Hydroxyphenyl)pyruvate + CO2 + NADH  (cytoplasm)
   Genes: XNR_RS25070

26. prephenate dehydratase, EC 4.2.1.51, 4.2.1.91
   H+ + Prephenate → Phenylpyruvate + H2O + CO2  (cytoplasm)
   Genes: XNR_RS14490

27. fumarylacetoacetase, EC 3.7.1.2
   4-Fumarylacetoacetate + H2O → Fumarate + H+ + Acetoacetate  (cytoplasm)
   Genes: XNR_RS18055

28. 3-Hydroxy-L-kynurenine hydrolase, EC 3.7.1.3
   H2O + 3-Hydroxy-L-kynurenine → L-Alanine + 3-Hydroxyanthranilate  (cytoplasm)
   Genes: XNR_RS15890